SRR9275559.asm1 (Gibbons-Lab/2021_microbiome_course_data): Inorganic Ion Transport and Metabolism
Organism: an organism or community that the file does not name
45 reactions and 38 genes.
The model file names no subsystems; reactions are grouped by the subsystem or pathway that their identifiers have in BiGG, VMH, KEGG or MetaCyc, so a group may be only a fragment of its pathway.

1. Calcium / sodium antiporter (1:1)
   Calcium [cytosol] + Sodium [periplasm] ⇌ Calcium [periplasm] + Sodium [cytosol]
   Rhea 29255, 29256; MetaNetX MNXR96460

2. Copper (Cu+2) ABC transporter (periplasm), EC 3.6.3.4
   ATP [cytosol] + Copper [cytosol] + H2O [cytosol] → ADP [cytosol] + Copper [periplasm] + H+ [cytosol] + Phosphate [cytosol]
   Genes: k141_47_72 or k141_48_4
   Rhea 10376, 10377; MetaNetX MNXR96950

3. Iron (II) transport via ABC system (periplasm)
   ATP [cytosol] + Fe2+ [periplasm] + H2O [cytosol] → ADP [cytosol] + Fe2+ [cytosol] + H+ [cytosol] + Phosphate [cytosol]
   Genes: k141_56_63 or k141_58_16
   MetaNetX MNXR99504

4. Iron (II) transport in via proton symport (periplasm)
   Fe2+ [periplasm] + H+ [periplasm] → Fe2+ [cytosol] + H+ [cytosol]
   Genes: k141_30_13
   Rhea 29579, 29580; MetaNetX MNXR99501

5. Iron transport from ferric-dicitrate via ABC system (periplasm)
   ATP [cytosol] + Fe(III)dicitrate [periplasm] + H2O [cytosol] → ADP [cytosol] + 2 Citrate [cytosol] + Iron (Fe3+) [cytosol] + H+ [cytosol] + Phosphate [cytosol]
   Genes: k141_27_34 or k141_29_2 or k141_35_5
   MetaNetX MNXR99508

6. Iron (III) transport via ABC system (periplasm to cytoplasm), EC 3.6.3.30
   ATP [cytosol] + Iron (Fe3+) [periplasm] + H2O [cytosol] → ADP [cytosol] + Iron (Fe3+) [cytosol] + H+ [cytosol] + Phosphate [cytosol]
   Genes: k141_24_3
   Rhea 12332, 12333; MetaNetX MNXR99525

7. Fe-enterobactin transport via ABC system (periplasm), EC 3.6.3.34
   ATP [cytosol] + Fe-enterobactin [periplasm] + H2O [cytosol] → ADP [cytosol] + Fe-enterobactin [cytosol] + H+ [cytosol] + Phosphate [cytosol]
   MetaNetX MNXR99546

8. Fe-enterobactin reduction (Fe(III)-unloading)
   FADH2 + 2 Fe-enterobactin → 2 Enterochelin + FAD + 2 Fe2+ + 2 H+  (cytosol)
   MetaNetX MNXR99543

9. Enterochelin transport (secretion periplasm)
   Enterochelin [periplasm] + H+ [periplasm] → Enterochelin [extracellular space] + H+ [cytosol]
   MetaNetX MNXR99548

10. Hydrogen sulfide oxidation
   Hydrogen sulfide + 2 O2 → 2 H+ + Sulfate  (cytosol)
   Genes: none (spontaneous)
   MetaNetX MNXR100493

11. Mercury (Hg+2) ABC transporter (periplasm)
   ATP [cytosol] + H2O [cytosol] + Mercury charged 2 [cytosol] → ADP [cytosol] + H+ [cytosol] + Mercury charged 2 [periplasm] + Phosphate [cytosol]
   Genes: k141_48_4
   MetaNetX MNXR100623

12. Potassium transport in via proton symport (periplasm)
   H+ [periplasm] + Potassium [periplasm] → H+ [cytosol] + Potassium [cytosol]
   Genes: k141_26_49
   Rhea 28490, 28491; MetaNetX MNXR100951

13. Magnesium (Mg+2) ABC transporter (ubtake, periplasm), EC 3.6.3.2
   ATP [cytosol] + H2O [cytosol] + Magnesium [periplasm] → ADP [cytosol] + H+ [cytosol] + Magnesium [cytosol] + Phosphate [cytosol]
   Genes: k141_43_4 or k141_4_33
   Rhea 10260, 10261; MetaNetX MNXR101505

14. Sodium proton antiporter (H:NA is 2) (periplasm)
   2 H+ [periplasm] + Sodium [cytosol] → 2 H+ [cytosol] + Sodium [periplasm]
   Genes: k141_56_46
   Rhea 29251, 29252; MetaNetX MNXR101915

15. Ammonia reversible transport (periplasm)
   Ammonium [periplasm] ⇌ Ammonium [cytosol]
   Genes: k141_47_98 (can also be spontaneous)
   Rhea 28747, 28748; MetaNetX MNXR101950

16. O2 transport via diffusion (periplasm)
   O2 [periplasm] ⇌ O2 [cytosol]
   Genes: none (spontaneous)
   MetaNetX MNXR102090

17. Phosphate reversible transport via symport (periplasm)
   H+ [periplasm] + Phosphate [periplasm] → H+ [cytosol] + Phosphate [cytosol]
   Genes: k141_74_6
   Rhea 29939, 29940; MetaNetX MNXR102872

18. Phosphate transport via ABC system (uptake, periplasm), EC 3.6.3.27
   ATP [cytosol] + H2O [cytosol] + Phosphate [periplasm] → ADP [cytosol] + H+ [cytosol] + 2 Phosphate [cytosol]
   Genes: (k141_24_36 and k141_24_38) or (k141_24_36 and k141_24_37 and k141_24_38) or (k141_24_35 and k141_24_36 and k141_24_37 and k141_24_38)
   Rhea 24440, 24441; MetaNetX MNXR102870

19. Salmochelin S4 Fe III transport via ABC system periplasm
   ATP [cytosol] + H2O [cytosol] + Salmochelin-S4-Fe-III [periplasm] → ADP [cytosol] + H+ [cytosol] + Phosphate [cytosol] + Salmochelin-S4-Fe-III [cytosol]
   MetaNetX MNXR104256

20. Salmochelin S4 Fe III reduction Fe III unloading
   FADH2 + 2 Salmochelin-S4-Fe-III → FAD + 2 Fe2+ + 4 H+ + 2 Salmochelin-S4  (cytosol)
   MetaNetX MNXR104253

21. Salmochelin S4 transport secretion periplasm
   H+ [periplasm] + Salmochelin-S4 [periplasm] → H+ [cytosol] + Salmochelin-S4 [extracellular space]
   MetaNetX MNXR104261

22. Selenite transport via diffusion, cytosol
   Selenite [extracellular space] ⇌ Selenite [cytosol]
   Rhea 34891, 34892; MetaNetX MNXR104325

23. Selenatenate transport via ABC system (periplasm)
   ATP [cytosol] + H2O [cytosol] + Selenate [periplasm] → ADP [cytosol] + H+ [cytosol] + Phosphate [cytosol] + Selenate [cytosol]
   Genes: k141_12_52 or k141_24_3 or k141_58_16 or (k141_24_3 and k141_64_14)

24. SELt
   Selenate [extracellular space] ⇌ Selenate [cytosol]

25. Selenate transport via proton symport (periplasm)
   2 H+ [periplasm] + Selenate [periplasm] → 2 H+ [cytosol] + Selenate [cytosol]
   Genes: k141_12_52
   MetaNetX MNXR104328

26. Selenite ABC transporter (periplasm)
   ATP [cytosol] + H2O [cytosol] + Selenite [periplasm] → ADP [cytosol] + H+ [cytosol] + Phosphate [cytosol] + Selenite [cytosol]
   Genes: k141_12_52

27. Selenite transport via proton symport (periplasm)
   H+ [periplasm] + Selenite [periplasm] → H+ [cytosol] + Selenite [cytosol]
   Genes: k141_12_52
   MetaNetX MNXR104445

28. Sulfate transport via ABC system (periplasm), EC 3.6.3.25
   ATP [cytosol] + H2O [cytosol] + Sulfate [periplasm] → ADP [cytosol] + H+ [cytosol] + Phosphate [cytosol] + Sulfate [cytosol]
   Genes: k141_12_52 or k141_24_3 or k141_47_87 or k141_72_16 or (k141_24_3 and k141_64_14)
   Rhea 10192, 10193; MetaNetX MNXR104655

29. Thiosulfate transport via ABC system (periplasm), EC 3.6.3.25
   ATP [cytosol] + H2O [cytosol] + Thiosulfate [periplasm] → ADP [cytosol] + H+ [cytosol] + Phosphate [cytosol] + Thiosulfate [cytosol]
   Genes: k141_12_52 or k141_24_3 or (k141_24_3 and k141_64_14)
   Rhea 29871, 29872; MetaNetX MNXR104964

30. Cadmium (Cd+2) ABC transporter (periplasm), EC 3.6.3.3, 3.6.3.46
   ATP [cytosol] + Cadmium [cytosol] + H2O [cytosol] → ADP [cytosol] + Cadmium [periplasm] + H+ [cytosol] + Phosphate [cytosol]
   Genes: k141_47_72 or k141_48_4
   Rhea 12132, 12133; MetaNetX MNXR96495

31. Cadmium (+2) transport in via permease (no H+)
   Cadmium [periplasm] → Cadmium [cytosol]
   Rhea 28707, 28708; MetaNetX MNXR96499

32. Cadmium (Cd+2) transport out via proton antiport (periplasm)
   Cadmium [cytosol] + H+ [periplasm] → Cadmium [periplasm] + H+ [cytosol]
   Genes: k141_32_21
   Rhea 28739, 28740; MetaNetX MNXR96497

33. Chloride transport out via proton antiport (2:1) (periplasm)
   2 Chloride [cytosol] + H+ [periplasm] → 2 Chloride [periplasm] + H+ [cytosol]
   Genes: k141_39_77 or k141_56_41
   Rhea 29567, 29568; MetaNetX MNXR96796

34. Chloride ion transport in via diffusion (periplasm)
   Chloride [periplasm] → Chloride [cytosol]
   Genes: k141_39_77

35. Cobalt (Co+2) ABC transporter (periplasm)
   ATP [cytosol] + Co2+ [cytosol] + H2O [cytosol] → ADP [cytosol] + Co2+ [periplasm] + H+ [cytosol] + Phosphate [cytosol]
   Genes: k141_48_4 or (k141_24_52 and k141_68_3)
   Rhea 32779, 32780; MetaNetX MNXR96819

36. Cobalt II transport via ABC system periplasm I
   ATP [cytosol] + Co2+ [periplasm] + H2O [cytosol] → ADP [cytosol] + Co2+ [cytosol] + H+ [cytosol] + Phosphate [cytosol]
   Genes: k141_58_90 or k141_67_14 or (k141_24_52 and k141_68_3)
   Rhea 32779, 32780; MetaNetX MNXR96862

37. Cobalt (Co+2) transport out via proton antiport (periplasm)
   Co2+ [cytosol] + H+ [periplasm] → Co2+ [periplasm] + H+ [cytosol]
   Genes: k141_32_21
   MetaNetX MNXR96820

38. Manganese (Mn+2) transport out via proton antiport (periplasm)
   H+ [periplasm] + Manganese [cytosol] → H+ [cytosol] + Manganese [periplasm]
   Genes: k141_32_21
   MetaNetX MNXR101669

39. Manganese Mn2 transport via ABC system periplasm, EC 3.6.3.35
   ATP [cytosol] + H2O [cytosol] + Manganese [periplasm] → ADP [cytosol] + H+ [cytosol] + Manganese [cytosol] + Phosphate [cytosol]
   Genes: k141_24_52 or k141_58_16 or (k141_58_17 and k141_74_1)
   Rhea 17365, 17366; MetaNetX MNXR101680

40. Nickle (Ni+2) ABC transporter (periplasm), EC 3.6.3.24
   ATP [cytosol] + H2O [cytosol] + Nickel [cytosol] → ADP [cytosol] + H+ [cytosol] + Nickel [periplasm] + Phosphate [cytosol]
   Genes: k141_19_73 or k141_48_4
   Rhea 15557, 15558; MetaNetX MNXR101955

41. Nickel transport via ABC system (uptake, periplasm), EC 3.6.3.24
   ATP [cytosol] + H2O [cytosol] + Nickel [periplasm] → ADP [cytosol] + H+ [cytosol] + Nickel [cytosol] + Phosphate [cytosol]
   Genes: k141_4_33 or k141_4_42 or k141_68_3 or (k141_24_52 and k141_68_3) or (k141_4_40 and k141_4_41) or (k141_19_71 and k141_31_120 and k141_4_40) or (k141_19_73 and k141_4_40 and k141_4_41) or (k141_31_120 and k141_4_40 and k141_4_41)
   Rhea 15557, 15558; MetaNetX MNXR101959

42. Nickle (Ni+2) transport out via proton antiport (periplasm)
   H+ [periplasm] + Nickel [cytosol] → H+ [cytosol] + Nickel [periplasm]
   Genes: k141_32_21
   MetaNetX MNXR101956

43. Zinc (Zn+2) ABC transporter, efflux (periplasm), EC 3.6.3.5
   ATP [cytosol] + H2O [cytosol] + Zinc [cytosol] → ADP [cytosol] + H+ [cytosol] + Phosphate [cytosol] + Zinc [periplasm]
   Genes: k141_47_72 or k141_48_4
   Rhea 20621, 20622; MetaNetX MNXR105277

44. Zinc (Zn+2) transport via ABC system (periplasm), EC 3.6.3.5
   ATP [cytosol] + H2O [cytosol] + Zinc [periplasm] → ADP [cytosol] + H+ [cytosol] + Phosphate [cytosol] + Zinc [cytosol]
   Genes: k141_27_34 or k141_29_2 or k141_35_5 or k141_58_16 or (k141_58_17 and k141_74_1)
   Rhea 29795, 29796; MetaNetX MNXR105281

45. Zinc (Zn+2) transport out via proton antiport (periplasm)
   H+ [periplasm] + Zinc [cytosol] → H+ [cytosol] + Zinc [periplasm]
   Genes: k141_32_21
   Rhea 28839, 28840; MetaNetX MNXR105278